Gut microbiome atlas model msp_0886: Sphingolipid metabolism
Organism: [Firmicutes] bacterium CAG:449 (metagenomic species pangenome msp_0886)
6 reactions.
The model file names no subsystems; reactions are grouped by the subsystem or pathway that their identifiers have in BiGG, VMH, KEGG or MetaCyc, so a group may be only a fragment of its pathway.

- NADPH + H+ + 3-Dehydrosphinganine -> NADP + Sphinganine in the cytosol. Sphinganine:NADP+ 3-oxidoreductase (EC 1.1.1.102), no gene assigned.
- H2O + LacCer -> beta D-Galactose + Glucocerebroside in the cytosol. beta-D-Galactosyl-1,4-beta-D-glucosylceramide galactohydrolase (EC 3.2.1.23), no gene assigned.
- H2O + Glucocerebroside -> D-Glucose + Ceramide in the cytosol. D-Glucosyl-N-acylsphingosine glucohydrolase (EC 3.2.1.45), no gene assigned.
- H2O + GM4 -> Neu5Ac + Cerebroside in the cytosol. Acylneuraminyl hydrolase (EC 3.2.1.18), no gene assigned.
- H2O + LacCer -> Galactose + Glucocerebroside in the cytosol. beta-D-Galactosyl-1,4-beta-D-glucosylceramide galactohydrolase (EC 3.2.1.23), no gene assigned.
- H2O + Digalactosylceramide -> Galactose + Cerebroside in the cytosol. Digalactosylceramide galactohydrolase (EC 3.2.1.22), no gene assigned.